# De Novo Triacylglycerol Biosynthesis TG(20:2(11Z,14Z)/18:2(9Z,12Z)/18:3(9Z,12Z,15Z)) (SMP0034604, PW035506)

Organism: Homo sapiens
Category: Metabolic

## Steps
1. NADH + Dihydroxyacetone phosphate + Hydrogen Ion => NAD + Glycerol 3-phosphate; enzyme: Glycerol-3-phosphate dehydrogenase [NAD(+)], cytoplasmic (GPD1)
2. Eicosadienoyl-CoA + Glycerol 3-phosphate => Coenzyme A + LPA(20:2(11Z,14Z)/0:0); enzyme: Glycerol-3-phosphate acyltransferase 1, mitochondrial (GPAM)
3. Linoleoyl-CoA + LPA(20:2(11Z,14Z)/0:0) => Coenzyme A + PA(20:2(11Z,14Z)/18:2(9Z,12Z)); enzyme: 1-acyl-sn-glycerol-3-phosphate acyltransferase alpha (AGPAT1)
4. Water + PA(20:2(11Z,14Z)/18:2(9Z,12Z)) => DG(20:2(11Z,14Z)/18:2(9Z,12Z)/0:0) + Phosphate; enzyme: Phosphatidate phosphatase LPIN1 (LPIN1)
5. alpha-Linolenoyl-CoA + DG(20:2(11Z,14Z)/18:2(9Z,12Z)/0:0) => Coenzyme A + TG(20:2(11Z,14Z)/18:2(9Z,12Z)/18:3(9Z,12Z,15Z)); enzyme: Diacylglycerol O-acyltransferase 1 (DGAT1)

## Linked pathways
Glycolysis via Dihydroxyacetone phosphate

## Proteins
Glycerol-3-phosphate acyltransferase 1, mitochondrial (GPAM, Q9HCL2); Glycerol-3-phosphate dehydrogenase [NAD(+)], cytoplasmic (GPD1, P21695); 1-acyl-sn-glycerol-3-phosphate acyltransferase alpha (AGPAT1, Q99943); Diacylglycerol O-acyltransferase 1 (DGAT1, O75907); Phosphatidate phosphatase LPIN1 (LPIN1, Q14693)

## Metabolites
Coenzyme A; DG(20:2(11Z,14Z)/18:2(9Z,12Z)/0:0); Dihydroxyacetone phosphate; Eicosadienoyl-CoA; Glycerol 3-phosphate; Hydrogen Ion; LPA(20:2(11Z,14Z)/0:0); Linoleoyl-CoA; NAD; NADH; PA(20:2(11Z,14Z)/18:2(9Z,12Z)); Phosphate; TG(20:2(11Z,14Z)/18:2(9Z,12Z)/18:3(9Z,12Z,15Z)); Water; alpha-Linolenoyl-CoA

## Summary
A triglyceride (TG, triacylglycerol, TAG, or triacylglyceride) is an ester derived from glycerol and three fatty acids. Triglycerides are the main constituents of body fat in humans and other animals, as well as vegetable fat. They are also present in the blood to enable the bidirectional transference of adipose fat and blood glucose from the liver, and are a major component of human skin oils. (Wikipedia) De novo biosynthesis of triglycerides is also known as the phosphatidic acid pathway, and it is mainly associated with the liver and adipose tissue. All membrane-localized enzymes are coloured dark green in the image. First, dihydroxyacetone phosphate (or glycerone phosphate) from glycolysis is used by the cytosolic enzyme glycerol-3-phosphate dehydrogenase [NAD(+)] to synthesize sn-glycerol 3-phosphate. Second, the mitochondrial outer membrane enzyme glycerol-3-phosphate acyltransferase esterifies an acyl-group to the sn-1 position of sn-glycerol 3-phosphate to form 1-acyl-sn-glycerol 3-phosphate (lysophosphatidic acid or LPA). The next three steps are localized to the endoplasmic reticulum membrane. The enzyme 1-acyl-sn-glycerol-3-phosphate acyltransferase converts LPA into phosphatidic acid (1,2-diacyl-sn-glycerol 3-phosphate) by esterifying an acyl-group to the sn-2 position of the glycerol backbone. Next, magnesium-dependent phosphatidate phosphatase catalyzes the conversion of phosphatidic acid into diacylglycerol. Last, the enzyme diacylglycerol O-acyltransferase synthesizes triacylglycerol from diacylglycerol and a fatty acyl-CoA.

## References
PMID 18238778, PMID 21873652, PMID 16214399, PMID 8944226, PMID 24549054, PMID 7772607, PMID 14702039, PMID 17974005